lactose degradation III in an organism or community that the file does not name
Subsystem of 382_genome (pavan-kumar-s/community_modelling), a genome-scale metabolic model of an organism or community that the file does not name. It holds 6 reactions and 2 genes.

- H2O + LACT -> D-Glucose + Galactose in the cytosol. Lactose galactohydrolase (EC 3.2.1.108), encoded by NODE_1_3667300_3664229 or NODE_1_1774671_1777649.
- H2O + beta-Lactose -> beta-D-Glucose + beta D-Galactose in the cytosol. Lactose galactohydrolase (EC 3.2.1.108), encoded by NODE_1_3667300_3664229 or NODE_1_1774671_1777649.
- H2O + LACT -> Galactose + ALPHA-D-GLUCOSE in the cytosol. Lactose galactohydrolase (EC 3.2.1.108), encoded by NODE_1_3667300_3664229 or NODE_1_1774671_1777649.
- H2O + LACT -> beta D-Galactose + ALPHA-D-GLUCOSE in the cytosol. Lactose galactohydrolase (EC 3.2.1.108), encoded by NODE_1_3667300_3664229 or NODE_1_1774671_1777649.
- H2O + LACT -> beta-D-Glucose + beta D-Galactose in the cytosol. Lactase (EC 3.2.1.108), encoded by NODE_1_3667300_3664229 or NODE_1_1774671_1777649.
- H2O + beta-Lactose -> D-Glucose + Galactose in the cytosol. Lactose galactohydrolase (EC 3.2.1.108), encoded by NODE_1_3667300_3664229 or NODE_1_1774671_1777649.